AGORA2 Helicobacter pylori R056a: Pentose phosphate pathway
Organism: Helicobacter pylori R056a
19 reactions and 16 genes.
Reactions are grouped by the subsystem they have in other AGORA2 strains.

1. arabinose isomerase (ARABI), EC 5.3.1.3
   D-Arabinose ⇌ D-ribulose  (cytoplasm)

2. D-ribulokinase (reversible) (RBK_Dr), EC 2.7.1.16, 2.7.1.47
   ATP + D-ribulose ⇌ ADP + H+ + D-ribulose 5-phosphate(2-)  (cytoplasm)
   Genes: OUS_RS04230 or WP_000733648.1

3. Ribulose 5-Phosphate 3-Epimerase (RPE), EC 5.1.3.1
   D-ribulose 5-phosphate(2-) ⇌ D-xylulose 5-phosphate(2-)  (cytoplasm)
   Genes: WP_000861393.1 or OUS_RS03445

4. D-xylulose-5-phosphate:thiamin diphosphate glycolaldehydetransferase (TDPGAT)
   H+ + Thiamine diphosphate + D-xylulose 5-phosphate(2-) ⇌ alpha,beta-Dihydroxyethyl-ThDP + Glyceraldehyde 3-phosphate  (cytoplasm)
   Genes: WP_001911435.1

5. Transaldolase (TALA), EC 2.2.1.2
   Glyceraldehyde 3-phosphate + Sedoheptulose 7-phosphate ⇌ D-Erythrose 4-phosphate + D-Fructose 6-phosphate  (cytoplasm)
   Genes: 1145118.3.149_41.peg

6. Sedoheptulose 1,7-bisphosphate D-glyceraldehyde-3-phosphate-lyase (FBA3), EC 4.1.2.13
   Sedoheptulose 1,7-bisphosphate ⇌ Dihydroxyacetone phosphate + D-Erythrose 4-phosphate  (cytoplasm)
   Genes: OUS_RS04565

7. Transketolase (TKT2), EC 2.2.1.1
   D-Erythrose 4-phosphate + D-xylulose 5-phosphate(2-) ⇌ D-Fructose 6-phosphate + Glyceraldehyde 3-phosphate  (cytoplasm)
   Genes: 1145118.3.627_42.peg

8. Transketolase (TKT1), EC 2.2.1.1
   alpha-D-Ribose 5-phosphate + D-xylulose 5-phosphate(2-) ⇌ Glyceraldehyde 3-phosphate + Sedoheptulose 7-phosphate  (cytoplasm)
   Genes: 1145118.3.627_42.peg

9. Ribose-5-Phosphate Isomerase (RPI), EC 5.3.1.6
   alpha-D-Ribose 5-phosphate ⇌ D-ribulose 5-phosphate(2-)  (cytoplasm)
   Genes: 1145118.3.970_40.peg

10. beta-D-Glucose-6-phosphateNADP+ 1-oxoreductase (G6PBDH), EC 1.1.1.49
   beta-D-glucose 6-phosphate + NADP+ ⇌ 6-phospho-D-glucono-1,5-lactone + H+ + NADPH  (cytoplasm)
   Genes: 1145118.3.820_46.peg

11. Glucose 6-Phosphate Dehydrogenase (G6PDH2r), EC 1.1.1.363, 1.1.1.49
   D-Glucose 6-phosphate + NADP+ ⇌ 6-phospho-D-glucono-1,5-lactone + H+ + NADPH  (cytoplasm)
   Genes: 1145118.3.820_46.peg

12. 6-Phosphogluconolactonase (PGL), EC 3.1.1.31
   6-phospho-D-glucono-1,5-lactone + H2O → 6-Phospho-D-gluconate + H+  (cytoplasm)
   Genes: 1145118.3.819_31.peg

13. 6-phosphogluconate dehydratase (EDD), EC 4.2.1.12
   6-Phospho-D-gluconate → 2-Dehydro-3-deoxy-D-gluconate 6-phosphate + H2O  (cytoplasm)
   Genes: 1145118.3.821_2.peg

14. 2-dehydro-3-deoxy-phosphogluconate aldolase (EDA), EC 4.1.2.14
   2-Dehydro-3-deoxy-D-gluconate 6-phosphate → Glyceraldehyde 3-phosphate + Pyruvate  (cytoplasm)

15. Glucose dehydrogenase (ubiquinone-8 as acceptor), periplasmatic (GLCDepp)
   D-glucose [periplasm] + H2O [periplasm] + Ubiquinone-8 [cytoplasm] → D-gluconate [periplasm] + H+ [periplasm] + Ubiquinol-8 [cytoplasm]

16. gluconokinase (GNK), EC 2.7.1.12
   ATP + D-gluconate → 6-Phospho-D-gluconate + ADP + H+  (cytoplasm)

17. Phosphopentomutase (PPM), EC 5.4.2.-, 5.4.2.2, 5.4.2.7
   alpha-D-Ribose 1-phosphate ⇌ alpha-D-Ribose 5-phosphate  (cytoplasm)
   Genes: OUS_RS09440 or WP_001172147.1

18. Phosphoribosylpyrophosphate Synthetase (PRPPS), EC 2.7.6.1
   ATP + alpha-D-Ribose 5-phosphate ⇌ AMP + H+ + 5-Phospho-alpha-D-ribose 1-diphosphate  (cytoplasm)
   Genes: WP_001863453.1 or OUS_RS07835

19. 2-Deoxy-D-Ribose 1-Phosphate 1, 5-Phosphomutase Ec:5.4.2.7 (r0570)
   2-Deoxy-D-ribose 1-phosphate ⇌ 2-deoxy-D-ribose 5-phosphate(2-)  (cytoplasm)
   Genes: WP_001172147.1 or OUS_RS09440

Genes: 1145118.3.821_2.peg, OUS_RS04565, 1145118.3.820_46.peg, 1145118.3.819_31.peg, OUS_RS09440, WP_001172147.1, WP_001863453.1, OUS_RS07835, OUS_RS04230, WP_000733648.1, WP_000861393.1, OUS_RS03445, 1145118.3.970_40.peg, 1145118.3.149_41.peg, WP_001911435.1, 1145118.3.627_42.peg